Histidine metabolism in Yarrowia lipolytica
Subsystem of Genome-scale model of Yarrowia lipolytica W29 (Ampholyt/ppa-yli-comparison), a genome-scale metabolic model of Yarrowia lipolytica. It holds 10 reactions and 8 genes.

1. ATP phosphoribosyltransferase, EC 2.4.2.17
   ATP_C10H16N5O13P3 + PRPP_C5H8O14P3 -> diphosphate_H4O7P2 + 5-phosphoribosyl-ATP_C15H19N5O20P4  (cytosol)
   Genes: COBRAProtein191

2. phosphoribosyl-ATP pyrophosphatase, EC 3.6.1.31
   H2O_H2O + 5-phosphoribosyl-ATP_C15H19N5O20P4 -> H+_p+1 + diphosphate_H4O7P2 + 1-(5-phosphoribosyl)-5'-AMP_C15H23N5O14P2  (cytosol)
   Genes: COBRAProtein416

3. phosphoribosyl-AMP cyclohydrolase, EC 3.5.4.19
   H2O_H2O + 1-(5-phosphoribosyl)-5'-AMP_C15H23N5O14P2 -> 1-(5-phospho-D-ribosyl)-5-[(5-phospho-D-ribosylamino)methylideneamino]imidazole-4-carboxamide_C15H21N5O15P2  (cytosol)
   Genes: COBRAProtein416

4. 1-(5-phosphoribosyl)-5-[(5-phosphoribosylamino)methylideneamino)imidazole-4-carboxamide isomerase, EC 5.3.1.16
   1-(5-phospho-D-ribosyl)-5-[(5-phospho-D-ribosylamino)methylideneamino]imidazole-4-carboxamide_C15H21N5O15P2 -> 5-[(5-phospho-1-deoxy-D-ribulos-1-ylamino)methylideneamino]-1-(5-phospho-D-ribosyl)imidazole-4-carboxamide_C15H21N5O15P2  (cytosol)
   Genes: COBRAProtein7

5. Imidazole-glycerol-3-phosphate synthase, EC 2.4.2.-
   5-[(5-phospho-1-deoxy-D-ribulos-1-ylamino)methylideneamino]-1-(5-phospho-D-ribosyl)imidazole-4-carboxamide_C15H21N5O15P2 + L-glutamine_C5H10N2O3 -> H+_p+1 + L-glutamate_C5H9NO4 + AICAR_C9H13N4O8P + D-erythro-1-(imidazol-4-yl)glycerol 3-phosphate_C6H11N2O6P  (cytosol)
   Genes: COBRAProtein440

6. histidinol-phosphate transaminase, EC 2.6.1.9
   L-glutamate_C5H9NO4 + 3-(imidazol-4-yl)-2-oxopropyl dihydrogen phosphate_C6H7N2O5P -> 2-oxoglutarate_C5H6O5 + L-histidinol phosphate_C6H12N3O4P  (cytosol)
   Genes: COBRAProtein418

7. histidinol-phosphatase, EC 3.1.3.15
   H2O_H2O + L-histidinol phosphate_C6H12N3O4P -> phosphate_H3O4P + L-histidinol_C6H11N3O  (cytosol)
   Genes: COBRAProtein417

8. histidinol dehydrogenase, EC 1.1.1.23
   H2O_H2O + 2 NAD_C21H27N7O14P2 + L-histidinol_C6H11N3O -> 3 H+_p+1 + 2 NADH_C21H29N7O14P2 + L-histidine_C6H9N3O2  (cytosol)
   Genes: COBRAProtein416

9. hnRNP arginine N-methyltransferase, EC 2.1.1.-
   S-adenosyl-L-methionine_C15H22N6O5S + L-histidine_C6H9N3O2 -> H+_p+1 + S-adenosyl-L-homocysteine_C14H20N6O5S + N(pros)-methyl-L-histidine_C7H11N3O2  (cytosol)
   Genes: COBRAProtein420

10. imidazoleglycerol-phosphate dehydratase, EC 4.2.1.19
   D-erythro-1-(imidazol-4-yl)glycerol 3-phosphate_C6H11N2O6P -> H2O_H2O + 3-(imidazol-4-yl)-2-oxopropyl dihydrogen phosphate_C6H7N2O5P  (cytosol)
   Genes: COBRAProtein441

Genes: COBRAProtein7, COBRAProtein191, COBRAProtein416, COBRAProtein417, COBRAProtein418, COBRAProtein420, COBRAProtein440, COBRAProtein441